Folate biosynthesis in an organism or community that the file does not name
Subsystem of Pelethosoma_merdigallinarum_corn_gapFilled_adapted (ParkinsonLab/Chicken_microbiome), a genome-scale metabolic model of an organism or community that the file does not name. It holds 5 reactions.
The model file names no subsystems; reactions are grouped by the subsystem or pathway that their identifiers have in BiGG, VMH, KEGG or MetaCyc, so a group may be only a fragment of its pathway.

reaction | equation | compartment | EC | gene rule | PMID
rxn01603_c0: 7,8-dihydropteroate:L-glutamate ligase (ADP-forming) | ATP + L-Glutamate + Dihydropteroate -> Phosphate + H+ + ADP + Dihydrofolate | cytosol | 6.3.2.12 | - | -
rxn03168_c0: Dihydroneopterin monophosphate dephosphorylase | Phosphate + Dihydroneopterin <-> H2O + Dihydroneopterin phosphate | cytosol | 3.6.1.- | - | -
rxn03173_c0: Dihydroneopterin triphosphate pyrophosphatase | H2O + 7,8-Dihydroneopterin 3'-triphosphate -> PPi + H+ + Dihydroneopterin phosphate | cytosol | 3.6.1.-, 3.6.1.67 | - | -
rxn03840_c0: PABB | NH3 + Chorismate <-> H2O + ADC | cytosol | - | - | -
rxn03841_c0: 4-amino-4-deoxychorismate pyruvate-lyase | ADC -> H+ + Pyruvate + ABEE | cytosol | 4.1.3.38 | - | -